A KEGG organism pathway
Organism: Herbaspirillum frisingense (Prokaryotes > Bacteria > Betaproteobacteria > Herbaspirillum) (part 6 of 8)
Derived from the reference map by orthology, which does not show that the pathway is active here.

[Further reactions]
  L-Arogenate <=> L-Phenylalanine. L-Arogenate <=> L-Phenylalanine + H2O + CO2 (R00691, EC 4.2.1.51, 4.2.1.91). Catalysed by cyclohexadienyl dehydratase: G5S34_23215; chorismate mutase / prephenate dehydratase: pheA.
  UDP-glucuronate <=> UDP-D-xylose. UDP-glucuronate <=> UDP-D-xylose + CO2 (R01384, EC 4.1.1.35). Catalysed by UDP-glucuronate decarboxylase: G5S34_23440.
  Nitrite <=> Ammonia. Ammonia + 3 NADP+ + 2 H2O <=> Nitrite + 3 NADPH + 3 H+ (R00789, EC 1.7.1.4). Catalysed by nitrite reductase [NAD(P)H] large subunit: G5S34_15190.
  Starch <=> D-Glucose 1-phosphate. Starch + Orthophosphate <=> Amylose + D-Glucose 1-phosphate (R02111, EC 2.4.1.1). Catalysed by 4-alpha-glucanotransferase: malQ (G5S34_13385).
  D-Glucose 1-phosphate <=> D-Glucose 6-phosphate (R08639, EC 5.4.2.2). Catalysed by phosphoglucomutase: G5S34_14175; phosphomannomutase / phosphoglucomutase: G5S34_02365.
  D-Arginine <=> 5-Guanidino-2-oxopentanoate. D-Arginine + Acceptor + H2O <=> 5-Guanidino-2-oxopentanoate + Ammonia + Reduced acceptor (R11018, EC 1.4.99.6). Catalysed by D-arginine dehydrogenase: G5S34_07025.
  GDP-4-dehydro-6-deoxy-D-mannose <=> GDP-L-fucose. GDP-L-fucose + NADP+ <=> GDP-4-dehydro-6-deoxy-D-mannose + NADPH + H+ (R05692, EC 1.1.1.271). Catalysed by GDP-L-fucose synthase: G5S34_02275.
  Hexadecanoic acid <=> Palmitoyl-CoA. ATP + Hexadecanoic acid + CoA <=> AMP + Palmitoyl-CoA + Diphosphate (R01280, EC 6.2.1.3). Catalysed by long-chain-fatty-acid---CoA ligase: G5S34_13720, G5S34_21070.
  Ubiquinone + NADH + H+ => Ubiquinol + NAD+. Ubiquinone + NADH + H+ + 4 H+ <=> Ubiquinol + NAD+ + 4 H+ (R11945, EC 7.1.1.2). Catalysed by NADH-quinone oxidoreductase subunit A: G5S34_09755; NADH-quinone oxidoreductase subunit B: G5S34_09760; NADH-quinone oxidoreductase subunit C: G5S34_09765; NADH-quinone oxidoreductase subunit D: G5S34_09770; NADH-quinone oxidoreductase subunit E: nuoE (G5S34_09775); NADH-quinone oxidoreductase subunit F: nuoF (G5S34_09780); NADH-quinone oxidoreductase subunit G: G5S34_09785; NADH-quinone oxidoreductase subunit H: nuoH (G5S34_09790); NADH-quinone oxidoreductase subunit I: nuoI (G5S34_09795); NADH-quinone oxidoreductase subunit J: G5S34_09800; NADH-quinone oxidoreductase subunit K: nuoK (G5S34_09805); NADH-quinone oxidoreductase subunit L: nuoL (G5S34_09810); NADH-quinone oxidoreductase subunit M: G5S34_09815; NADH-quinone oxidoreductase subunit N: nuoN (G5S34_09820).
  D-Ribose 5-phosphate <=> 5-Phospho-alpha-D-ribose 1-diphosphate. ATP + D-Ribose 5-phosphate <=> AMP + 5-Phospho-alpha-D-ribose 1-diphosphate (R01049, EC 2.7.6.1). Catalysed by ribose-phosphate pyrophosphokinase: G5S34_21365.
  Anthranilate <=> Catechol. Anthranilate + Oxygen + NADH + H+ <=> Catechol + Ammonia + CO2 + NAD+ (R00823, EC 1.14.12.1). Catalysed by anthranilate 1,2-dioxygenase large subunit: G5S34_19775, G5S34_23585; anthranilate 1,2-dioxygenase small subunit: G5S34_19770, G5S34_23590; anthranilate 1,2-dioxygenase ferredoxin component: G5S34_19765, G5S34_23595.
  Anthranilate <=> Catechol. Anthranilate + Oxygen + NADPH + H+ <=> Catechol + Ammonia + CO2 + NADP+ (R00825, EC 1.14.12.1). Catalysed by anthranilate 1,2-dioxygenase large subunit: G5S34_19775, G5S34_23585; anthranilate 1,2-dioxygenase small subunit: G5S34_19770, G5S34_23590; anthranilate 1,2-dioxygenase ferredoxin component: G5S34_19765, G5S34_23595.
  Salicylate <=> 2,5-Dihydroxybenzoate. Salicylate + NADH + Oxygen + H+ <=> 2,5-Dihydroxybenzoate + NAD+ + H2O (R07709, EC 1.14.13.172). Catalysed by naphthalene 1,2-dioxygenase ferredoxin component: G5S34_02910.
  Salicylate <=> 2,5-Dihydroxybenzoate. Salicylate + NADPH + Oxygen + H+ <=> 2,5-Dihydroxybenzoate + NADP+ + H2O (R07710, EC 1.14.13.172). Catalysed by naphthalene 1,2-dioxygenase ferredoxin component: G5S34_02910.
  2-Oxoadipate <=> Glutaryl-CoA. 2-Oxoadipate + CoA + NAD+ <=> Glutaryl-CoA + CO2 + NADH + H+ (R01933, EC 1.2.1.-). Catalysed by dihydrolipoyl dehydrogenase: lpdA; 2-oxoglutarate dehydrogenase E2 component (dihydrolipoamide succinyltransferase): odhB.
  Malonyl-[acyl-carrier protein] + Hexadecanoyl-[acp] <=> 3-Oxostearoyl-[acp]. Hexadecanoyl-[acp] + Malonyl-[acyl-carrier protein] <=> 3-Oxostearoyl-[acp] + Acyl-carrier protein + CO2 (R07762, EC 2.3.1.179). Catalysed by 3-oxoacyl-[acyl-carrier-protein] synthase II: fabF.
  3-Oxostearoyl-[acp] <=> (3R)-3-Hydroxyoctadecanoyl-[acyl-carrier protein]. 3-Oxostearoyl-[acp] + NADPH + H+ <=> (3R)-3-Hydroxyoctadecanoyl-[acyl-carrier protein] + NADP+ (R07763, EC 1.1.1.100). Catalysed by 3-oxoacyl-[acyl-carrier protein] reductase: fabG, G5S34_06485, G5S34_06970, G5S34_07710, G5S34_14685, G5S34_18210, G5S34_20260, G5S34_20835, G5S34_21250, G5S34_23475.
  (3R)-3-Hydroxyoctadecanoyl-[acyl-carrier protein] <=> (2E)-Octadecenoyl-[acp]. (3R)-3-Hydroxyoctadecanoyl-[acyl-carrier protein] <=> (2E)-Octadecenoyl-[acp] + H2O (R07764, EC 2.3.1.-, 4.2.1.-). Catalysed by 3-hydroxyacyl-[acyl-carrier-protein] dehydratase: fabZ.
  (2E)-Octadecenoyl-[acp] <=> Octadecanoyl-[acyl-carrier protein]. (2E)-Octadecenoyl-[acp] + NADH + H+ <=> Octadecanoyl-[acyl-carrier protein] + NAD+ (R07765, EC 1.3.1.9). Catalysed by enoyl-[acyl-carrier protein] reductase I: fabI.
  Retinol <=> Retinal. Retinol + NAD+ <=> Retinal + NADH + H+ (R02124, EC 1.1.1.1). Catalysed by S-(hydroxymethyl)glutathione dehydrogenase / alcohol dehydrogenase: G5S34_14420; alcohol dehydrogenase, propanol-preferring: adhP (G5S34_04860).
  CoA <=> Acyl-carrier protein. CoA + Apo-[acyl-carrier protein] <=> Adenosine 3',5'-bisphosphate + Acyl-carrier protein (R01625, EC 2.7.8.7). Catalysed by holo-[acyl-carrier protein] synthase: G5S34_10690.
  Acetoacetyl-CoA <=> Acetoacetate. Succinyl-CoA + Acetoacetate <=> Succinate + Acetoacetyl-CoA (R00410, EC 2.8.3.5). Catalysed by 3-oxoacid CoA-transferase subunit A: G5S34_24280; 3-oxoacid CoA-transferase subunit B: G5S34_24275.
  Acetoacetyl-CoA <=> (S)-3-Hydroxybutanoyl-CoA. (S)-3-Hydroxybutanoyl-CoA + NADP+ <=> Acetoacetyl-CoA + NADPH + H+ (R01976, EC 1.1.1.157). Catalysed by 3-hydroxybutyryl-CoA dehydrogenase: G5S34_04795, G5S34_22160.
  (R)-3-Hydroxybutanoyl-CoA <=> Poly-beta-hydroxybutyrate. n (R)-3-Hydroxybutanoyl-CoA <=> Poly-beta-hydroxybutyrate + n CoA (R04254, EC 2.3.1.304). Catalysed by poly[(R)-3-hydroxyalkanoate] polymerase subunit PhaC: phaC (G5S34_16025); poly[(R)-3-hydroxyalkanoate] polymerase subunit PhaE: G5S34_13840.
  Poly-beta-hydroxybutyrate <=> (R)-3-((R)-3-Hydroxybutanoyloxy)butanoate. Poly-beta-hydroxybutyrate + H2O <=> Poly[(R)-3-hydroxybutanoate]x + (R)-3-((R)-3-Hydroxybutanoyloxy)butanoate (R05118, EC 3.1.1.75). Catalysed by poly(3-hydroxybutyrate) depolymerase: G5S34_03420, G5S34_09035.
  3-Oxopropanoate <=> beta-Alanine. L-Alanine + 3-Oxopropanoate <=> Pyruvate + beta-Alanine (R00907, EC 2.6.1.18). Catalysed by beta-alanine--pyruvate transaminase: G5S34_24355.
  3-Oxopropanoate <=> beta-Alanine. beta-Alanine + 2-Oxoglutarate <=> 3-Oxopropanoate + L-Glutamate (R00908, EC 2.6.1.19). Catalysed by 4-aminobutyrate aminotransferase: G5S34_05405.
  Propanoyl-CoA <=> Propanoyl phosphate. Propanoyl-CoA + Orthophosphate <=> Propanoyl phosphate + CoA (R00921, EC 2.3.1.8). Catalysed by phosphate acetyltransferase: G5S34_01170, G5S34_12785.
  Propanoyl-CoA <=> 2-Methylacetoacetyl-CoA. Propanoyl-CoA + Acetyl-CoA <=> CoA + 2-Methylacetoacetyl-CoA (R00927, EC 2.3.1.16). Catalysed by acetyl-CoA acyltransferase: G5S34_01120.
  2-Chloro-3-oxoadipate <=> 2,5-Dichloro-4-oxohex-2-enedioate. 2,5-Dichloro-4-oxohex-2-enedioate + 2 NADH + 2 H+ <=> 2-Chloro-3-oxoadipate + Hydrochloric acid + 2 NAD+ (R06848, EC 1.3.1.32). Catalysed by maleylacetate reductase: G5S34_20275.
  2,5-Dichloro-4-oxohex-2-enedioate <=> 2,5-Dichloro-carboxymethylenebut-2-en-4-olide. 2,5-Dichloro-carboxymethylenebut-2-en-4-olide + H2O <=> 2,5-Dichloro-4-oxohex-2-enedioate (R06835, EC 3.1.1.45). Catalysed by carboxymethylenebutenolidase: G5S34_02195, G5S34_23605.
  L-Glutamate <=> L-Glutamine. L-Glutamine + H2O <=> L-Glutamate + Ammonia (R00256, EC 3.5.1.2, 3.5.1.38, 6.3.5.5). Catalysed by glutaminase: G5S34_05895; carbamoyl-phosphate synthase large subunit: carB; carbamoyl-phosphate synthase small subunit: carA; glutamin-(asparagin-)ase: G5S34_07620.
  L-Glutamate <=> D-Glutamate (R00260, EC 5.1.1.3). Catalysed by glutamate racemase: murI (G5S34_08530).
  2-Oxoglutarate <=> L-Glutamate. 2 L-Glutamate + NADP+ <=> L-Glutamine + 2-Oxoglutarate + NADPH + H+ (R00114, EC 1.4.1.13). Catalysed by glutamate synthase (NADPH) large chain: G5S34_21385; glutamate synthase (NADPH) small chain: G5S34_21380.
  L-Glutamate <=> (S)-1-Pyrroline-5-carboxylate. (S)-1-Pyrroline-5-carboxylate + NAD+ + 2 H2O <=> L-Glutamate + NADH + H+ (R00707, EC 1.2.1.88). Catalysed by RHH-type transcriptional regulator, proline utilization regulon repressor / proline dehydrogenase / delta 1-pyrroline-5-carboxylate dehydrogenase: putA.
  2-Oxoglutarate <=> L-Glutamate. L-Glutamate + NAD+ + H2O <=> 2-Oxoglutarate + Ammonia + NADH + H+ (R00243, EC 1.4.1.3). Catalysed by glutamate dehydrogenase (NAD(P)+): G5S34_21045.
  Glyoxylate <=> 2-Hydroxy-3-oxopropanoate. 2 Glyoxylate <=> 2-Hydroxy-3-oxopropanoate + CO2 (R00013, EC 4.1.1.47). Catalysed by tartronate-semialdehyde synthase: gcl (G5S34_17880).
  Glyoxylate <=> Glycolate. Glycolate + NADP+ <=> Glyoxylate + NADPH + H+ (R00465, EC 1.1.1.79). Catalysed by glyoxylate/hydroxypyruvate/2-ketogluconate reductase: G5S34_08310, G5S34_09065; glyoxylate/hydroxypyruvate reductase: G5S34_05620, G5S34_13270.
  (4R)-4-Hydroxy-2-oxoglutarate <=> L-erythro-4-Hydroxyglutamate. L-erythro-4-Hydroxyglutamate + 2-Oxoglutarate <=> (4R)-4-Hydroxy-2-oxoglutarate + L-Glutamate (R05052, EC 2.6.1.1). Catalysed by aspartate aminotransferase: G5S34_09285.
  L-erythro-4-Hydroxyglutamate <=> L-1-Pyrroline-3-hydroxy-5-carboxylate. L-1-Pyrroline-3-hydroxy-5-carboxylate + NAD+ + 2 H2O <=> L-erythro-4-Hydroxyglutamate + NADH + H+ (R04444, EC 1.2.1.88). Catalysed by RHH-type transcriptional regulator, proline utilization regulon repressor / proline dehydrogenase / delta 1-pyrroline-5-carboxylate dehydrogenase: putA.
  L-erythro-4-Hydroxyglutamate <=> L-1-Pyrroline-3-hydroxy-5-carboxylate. L-1-Pyrroline-3-hydroxy-5-carboxylate + NADP+ + 2 H2O <=> L-erythro-4-Hydroxyglutamate + NADPH + H+ (R04445, EC 1.2.1.88). Catalysed by RHH-type transcriptional regulator, proline utilization regulon repressor / proline dehydrogenase / delta 1-pyrroline-5-carboxylate dehydrogenase: putA.
  L-erythro-4-Hydroxyglutamate <=> L-4-Hydroxyglutamate semialdehyde. L-erythro-4-Hydroxyglutamate + NADH + H+ <=> L-4-Hydroxyglutamate semialdehyde + NAD+ + H2O (R05051, EC 1.2.1.88). Catalysed by RHH-type transcriptional regulator, proline utilization regulon repressor / proline dehydrogenase / delta 1-pyrroline-5-carboxylate dehydrogenase: putA.
  (4R)-4-Hydroxy-2-oxoglutarate <=> L-erythro-4-Hydroxyglutamate. D-Aspartate + (4R)-4-Hydroxy-2-oxoglutarate <=> Oxaloacetate + L-erythro-4-Hydroxyglutamate (R05053, EC 2.6.1.21). Catalysed by D-alanine transaminase: G5S34_25055.
  Glyoxylate <=> Glycolate. Glycolate + Acceptor <=> Glyoxylate + Reduced acceptor (R00476, EC 1.1.99.14). Catalysed by glycolate dehydrogenase FAD-linked subunit: G5S34_20885; glycolate dehydrogenase FAD-binding subunit: glcE; glycolate dehydrogenase iron-sulfur subunit: glcF.
  Hydroxypyruvate <=> 2-Hydroxy-3-oxopropanoate (R01394, EC 5.3.1.22). Catalysed by hydroxypyruvate isomerase: hyi (G5S34_17875).
  alpha-Aminopropiononitrile <=> Alanine. alpha-Aminopropiononitrile + 2 H2O <=> Alanine + Ammonia (R03542, EC 3.5.5.1). Catalysed by nitrilase: G5S34_14835.
  gamma-Amino-gamma-cyanobutanoate <=> Glutamate. gamma-Amino-gamma-cyanobutanoate + 2 H2O <=> Glutamate + Ammonia (R01887, EC 3.5.5.1). Catalysed by nitrilase: G5S34_14835.
  Pyruvate <=> (S)-Lactate. (S)-Lactate + 2 Ferricytochrome c <=> Pyruvate + 2 Ferrocytochrome c + 2 H+ (R00196, EC 1.1.2.3). Catalysed by L-lactate dehydrogenase (cytochrome): G5S34_13865.
  Acetate <=> Acetyl adenylate. ATP + Acetate <=> Diphosphate + Acetyl adenylate (R00316, EC 6.2.1.1). Catalysed by acetyl-CoA synthetase: G5S34_00140, acs.
  Acetyl adenylate <=> Acetyl-CoA. Acetyl adenylate + CoA <=> AMP + Acetyl-CoA (R00236, EC 6.2.1.1). Catalysed by acetyl-CoA synthetase: G5S34_00140, acs.
  Acetaldehyde <=> Acetate. Acetaldehyde + NAD+ + H2O <=> Acetate + NADH + H+ (R00710, EC 1.2.1.3). Catalysed by aldehyde dehydrogenase (NAD+): G5S34_05680, G5S34_12285.
  Acetaldehyde <=> Acetate. Acetaldehyde + NADP+ + H2O <=> Acetate + NADPH + H+ (R00711, EC 1.2.1.-). Catalysed by aldehyde dehydrogenase: G5S34_10445.
  Acetaldehyde <=> Phosphonoacetaldehyde. Phosphonoacetaldehyde + H2O <=> Acetaldehyde + Orthophosphate (R00747, EC 3.11.1.1). Catalysed by phosphonoacetaldehyde hydrolase: G5S34_13975.
  Pyruvate <=> (R)-Lactate. (R)-Lactate + 2 Ferricytochrome c <=> Pyruvate + 2 Ferrocytochrome c + 2 H+ (R00197, EC 1.1.2.4). Catalysed by D-lactate dehydrogenase (cytochrome): G5S34_20895.
  Pyruvate <=> Acetyl-CoA. Pyruvate + CoA + NAD+ <=> Acetyl-CoA + CO2 + NADH + H+ (R00209, EC 1.2.1.104). Catalysed by pyruvate dehydrogenase E1 component: aceE (G5S34_07665), mdeB (G5S34_21595); dihydrolipoyl dehydrogenase: lpdA; pyruvate dehydrogenase E2 component (dihydrolipoyllysine-residue acetyltransferase): aceF (G5S34_07670).
  Pyruvate <=> L-Cysteine. L-Cysteine + H2O <=> Hydrogen sulfide + Pyruvate + Ammonia (R00782, EC 4.4.1.13). Catalysed by cysteine-S-conjugate beta-lyase: G5S34_15990.
  L-Cystine <=> Thiocysteine. L-Cystine + H2O <=> Pyruvate + Ammonia + Thiocysteine (R02408, EC 4.4.1.13). Catalysed by cysteine-S-conjugate beta-lyase: G5S34_15990.
  L-Cysteate <=> 3-Sulfopyruvate. L-Cysteate + 2-Oxoglutarate <=> 3-Sulfopyruvate + L-Glutamate (R02433, EC 2.6.1.1). Catalysed by aspartate aminotransferase: G5S34_09285.
  Pyruvate <=> D-Alanine. D-Alanine + 2-Oxoglutarate <=> Pyruvate + D-Glutamate (R01148, EC 2.6.1.21). Catalysed by D-alanine transaminase: G5S34_25055.
  D-Alanine <=> D-Alanyl-D-alanine. ATP + 2 D-Alanine <=> ADP + Orthophosphate + D-Alanyl-D-alanine (R01150, EC 6.3.2.4). Catalysed by D-alanine-D-alanine ligase: G5S34_01565.
  Pyruvate <=> D-Alanine. D-Amino acid + Pyruvate <=> 2-Oxo acid + D-Alanine (R01344, EC 2.6.1.21). Catalysed by D-alanine transaminase: G5S34_25055.
  Pyruvate <=> Mercaptopyruvate. Mercaptopyruvate + Thioredoxin <=> Hydrogen sulfide + Pyruvate + Thioredoxin disulfide (R03105, EC 2.8.1.2). Catalysed by thiosulfate/3-mercaptopyruvate sulfurtransferase: G5S34_20930.
  Pyruvate <=> Acetate. Pyruvate + Ubiquinone + H2O <=> Acetate + Ubiquinol + CO2 (R03145, EC 1.2.5.1). Catalysed by pyruvate dehydrogenase (quinone): G5S34_04670, G5S34_12380.
  3-Sulfinylpyruvate <=> 3-Sulfino-L-alanine. 3-Sulfino-L-alanine + 2-Oxoglutarate <=> 3-Sulfinylpyruvate + L-Glutamate (R02619, EC 2.6.1.1). Catalysed by aspartate aminotransferase: G5S34_09285.
  L-Cysteine + [Enzyme]-cysteine <=> [Enzyme]-S-sulfanylcysteine. [Enzyme]-cysteine + L-Cysteine <=> [Enzyme]-S-sulfanylcysteine + L-Alanine (R07460, EC 2.8.1.7). Catalysed by cysteine desulfurase: G5S34_08800, G5S34_16820.
  Taurine <=> Sulfoacetaldehyde. Taurine + H2O + 2 Ferricytochrome c <=> Sulfoacetaldehyde + Ammonia + 2 Ferrocytochrome c + 2 H+ (R01685, EC 1.4.2.-). Catalysed by taurine dehydrogenase small subunit: G5S34_15140; taurine dehydrogenase large subunit: G5S34_15135.
  Mercaptopyruvate <=> L-Cysteine. L-Cysteine + 2-Oxoglutarate <=> Mercaptopyruvate + Glutamate (R00896, EC 2.6.1.1). Catalysed by aspartate aminotransferase: G5S34_09285.
  Phosphoenolpyruvate <=> Pyruvate. Nucleoside triphosphate + Pyruvate <=> NDP + Phosphoenolpyruvate (R02320, EC 2.7.1.40). Catalysed by pyruvate kinase: pyk.
  Oxaloacetate <=> L-Aspartate. L-Aspartate + H2O + Oxygen <=> Oxaloacetate + Ammonia + Hydrogen peroxide (R00357, EC 1.4.3.16). Catalysed by L-aspartate oxidase: nadB.
  2-Oxoglutarate <=> Succinyl-CoA. 2-Oxoglutarate + CoA + NAD+ <=> Succinyl-CoA + CO2 + NADH + H+ (R08549, EC 1.2.1.105). Catalysed by 2-oxoglutarate dehydrogenase E1 component: G5S34_13780, G5S34_15880; dihydrolipoyl dehydrogenase: lpdA; 2-oxoglutarate dehydrogenase E2 component (dihydrolipoamide succinyltransferase): odhB.
  D-Glutamate <=> D-Glutamine. D-Glutamine + H2O <=> D-Glutamate + Ammonia (R01579, EC 3.5.1.2, 3.5.1.38). Catalysed by glutaminase: G5S34_05895; glutamin-(asparagin-)ase: G5S34_07620.
  (3S)-Citramalyl-CoA <=> (S)-2-Methylmalate. Succinyl-CoA + (S)-2-Methylmalate <=> Succinate + (3S)-Citramalyl-CoA (R03154, EC 2.8.3.22). Catalysed by itaconate CoA-transferase: G5S34_14660.
  Succinate semialdehyde <=> 2,4-Dihydroxyhept-2-enedioate. Succinate semialdehyde + Pyruvate <=> 2,4-Dihydroxyhept-2-enedioate (R01647, EC 4.1.2.52). Catalysed by 4-hydroxy-2-oxoheptanedioate aldolase: G5S34_01475, G5S34_15675.
  4-Hydroxybutanoic acid <=> Succinate semialdehyde. 4-Hydroxybutanoic acid + NAD+ <=> Succinate semialdehyde + NADH + H+ (R01644, EC 1.1.1.61). Catalysed by 4-hydroxybutyrate dehydrogenase: G5S34_00730.
  2-Methylpropanoyl-CoA <=> 2-Methylprop-2-enoyl-CoA. 2-Methylpropanoyl-CoA + Acceptor <=> 2-Methylprop-2-enoyl-CoA + Reduced acceptor (R02661, EC 1.3.8.7). Catalysed by acyl-CoA dehydrogenase: G5S34_14665, G5S34_15245.
  2-Methylprop-2-enoyl-CoA <=> (S)-3-Hydroxyisobutyryl-CoA. 2-Methylprop-2-enoyl-CoA + H2O <=> (S)-3-Hydroxyisobutyryl-CoA (R04224, EC 4.2.1.17). Catalysed by enoyl-CoA hydratase: G5S34_04790, G5S34_21200, G5S34_22180.
  (S)-3-Hydroxyisobutyrate <=> (S)-Methylmalonate semialdehyde. (S)-3-Hydroxyisobutyrate + NAD+ <=> (S)-Methylmalonate semialdehyde + NADH + H+ (R05066, EC 1.1.1.31). Catalysed by 3-hydroxyisobutyrate dehydrogenase: mmsB (G5S34_16420).
  (S)-Methylmalonate semialdehyde <=> Propanoyl-CoA. (S)-Methylmalonate semialdehyde + CoA + NAD+ <=> Propanoyl-CoA + CO2 + NADH + H+ (R00935, EC 1.2.1.27). Catalysed by malonate-semialdehyde dehydrogenase (acetylating) / methylmalonate-semialdehyde dehydrogenase: G5S34_16425, G5S34_24360.
  (S)-Methylmalonate semialdehyde <=> Methylmalonate. (S)-Methylmalonate semialdehyde + NAD+ + H2O <=> Methylmalonate + NADH + H+ (R03869, EC 1.2.1.3). Catalysed by aldehyde dehydrogenase (NAD+): G5S34_05680, G5S34_12285.
  (S)-Methylmalonate semialdehyde <=> L-3-Aminoisobutanoate. L-Alanine + (S)-Methylmalonate semialdehyde <=> Pyruvate + L-3-Aminoisobutanoate (R04187, EC 2.6.1.18). Catalysed by beta-alanine--pyruvate transaminase: G5S34_24355.
  Phosphatidylcholine <=> Phosphatidate. Phosphatidylcholine + H2O <=> Phosphatidate + Choline (R01310, EC 3.1.4.4). Catalysed by phospholipase D1/2: G5S34_13200.
  D-Phenylalanine <=> Phenylpyruvate. D-Phenylalanine + H2O + Quinone <=> Phenylpyruvate + Ammonia + Hydroquinone (R01374, EC 1.4.5.1). Catalysed by D-amino-acid dehydrogenase: G5S34_01325, G5S34_01480, G5S34_07635, G5S34_09360, G5S34_12210, G5S34_23995, G5S34_24900.
  Phenylpyruvate <=> 2-Hydroxyphenylacetate. Phenylpyruvate + Oxygen <=> 2-Hydroxyphenylacetate + CO2 (R01372, EC 1.13.11.27). Catalysed by 4-hydroxyphenylpyruvate dioxygenase: hppD, G5S34_20500.
  D-Phenylalanine <=> Phenylpyruvate. D-Phenylalanine + 2-Oxoglutarate <=> Phenylpyruvate + D-Glutamate (R01582, EC 2.6.1.21). Catalysed by D-alanine transaminase: G5S34_25055.
  2-Phenylacetamide <=> Phenylacetic acid. 2-Phenylacetamide + H2O <=> Phenylacetic acid + Ammonia (R02540, EC 3.5.1.4). Catalysed by amidase: G5S34_00045, G5S34_06935, G5S34_07015, G5S34_14005, G5S34_20645, G5S34_24655.
  Benzene-1,2,4-triol <=> 2-Maleylacetate. Benzene-1,2,4-triol + Oxygen <=> 2-Maleylacetate (R03891, EC 1.13.11.37). Catalysed by hydroxyquinol 1,2-dioxygenase: G5S34_20280.
  Benzene-1,2,4-triol <=> 3-Hydroxy-cis,cis-muconate. Benzene-1,2,4-triol + Oxygen <=> 3-Hydroxy-cis,cis-muconate (R04061, EC 1.13.11.37). Catalysed by hydroxyquinol 1,2-dioxygenase: G5S34_20280.
  3-Fumarylpyruvate <=> Fumarate + Pyruvate. 3-Fumarylpyruvate + H2O <=> Fumarate + Pyruvate (R01085, EC 3.7.1.20). Catalysed by fumarylpyruvate hydrolase: G5S34_19380.
  L-Phenylalanine <=> 2-Phenylacetamide. L-Phenylalanine + Oxygen <=> 2-Phenylacetamide + CO2 (R00698, EC 1.11.1.21). Catalysed by catalase-peroxidase: katG (G5S34_06370).
  L-Phenylalanine <=> L-Tyrosine. Tetrahydrobiopterin + L-Phenylalanine + Oxygen <=> Dihydrobiopterin + L-Tyrosine + H2O (R01795, EC 1.14.16.1). Catalysed by phenylalanine-4-hydroxylase: G5S34_22840.
  4-Hydroxyphenylacetate <=> 3,4-Dihydroxyphenylacetate. 4-Hydroxyphenylacetate + Oxygen + NADH + H+ <=> 3,4-Dihydroxyphenylacetate + NAD+ + H2O (R02698, EC 1.14.14.9). Catalysed by flavin reductase (NADH): hpaC, G5S34_08220.
  Ferulate <=> Feruloyl-CoA. Ferulate + CoA + ATP <=> Feruloyl-CoA + Products of ATP breakdown (R05744, EC 6.2.1.34). Catalysed by trans-feruloyl-CoA synthase: G5S34_21755.
  4-Coumaryl alcohol <=> p-Hydroxyphenyl lignin (R04007, EC 1.11.1.21). Catalysed by catalase-peroxidase: katG.
  Coniferyl alcohol <=> Guaiacyl lignin (R02596, EC 1.11.1.21). Catalysed by catalase-peroxidase: katG.
  Sinapyl alcohol <=> Syringyl lignin (R03919, EC 1.11.1.21). Catalysed by catalase-peroxidase: katG.
  Itaconate <=> Itaconyl-CoA. ATP + Itaconate + CoA <=> ADP + Orthophosphate + Itaconyl-CoA (R02404, EC 6.2.1.5). Catalysed by succinyl-CoA synthetase alpha subunit: sucD; succinyl-CoA synthetase beta subunit: sucC.
  Itaconate <=> Itaconyl-CoA. Succinyl-CoA + Itaconate <=> Succinate + Itaconyl-CoA (R02407, EC 2.8.3.-). Catalysed by itaconate CoA-transferase: G5S34_14660.
  D-Ribulose 5-phosphate <=> D-Ribulose. ATP + D-Ribulose <=> ADP + D-Ribulose 5-phosphate (R01526, EC 2.7.1.47). Catalysed by D-ribulokinase: G5S34_05315.
  D-Ribulose <=> Ribitol. Ribitol + NAD+ <=> D-Ribulose + NADH + H+ (R01895, EC 1.1.1.56). Catalysed by ribitol 2-dehydrogenase: G5S34_05310.
  GTP <=> Guanosine 3'-diphosphate 5'-triphosphate. ATP + GTP <=> AMP + Guanosine 3'-diphosphate 5'-triphosphate (R00429, EC 2.7.6.5). Catalysed by GTP pyrophosphokinase: G5S34_10835; GTP diphosphokinase / guanosine-3',5'-bis(diphosphate) 3'-diphosphatase: G5S34_11620.
  Guanosine 3'-diphosphate 5'-triphosphate <=> Guanosine 3',5'-bis(diphosphate). Guanosine 3'-diphosphate 5'-triphosphate + H2O <=> Guanosine 3',5'-bis(diphosphate) + Orthophosphate (R03409, EC 3.6.1.11, 3.6.1.40). Catalysed by exopolyphosphatase / guanosine-5'-triphosphate,3'-diphosphate pyrophosphatase: G5S34_10420.
  Guanosine 3',5'-bis(diphosphate) <=> GDP. Guanosine 3',5'-bis(diphosphate) + H2O <=> GDP + Diphosphate (R00336, EC 3.1.7.2). Catalysed by GTP diphosphokinase / guanosine-3',5'-bis(diphosphate) 3'-diphosphatase: G5S34_11620.
  GDP <=> GTP. GTP + Pyruvate <=> GDP + Phosphoenolpyruvate (R00430, EC 2.7.1.40). Catalysed by pyruvate kinase: pyk.
  GTP <=> 3',5'-Cyclic GMP. GTP <=> 3',5'-Cyclic GMP + Diphosphate (R00434, EC 4.6.1.1). Catalysed by adenylate cyclase: G5S34_01380.
  Xanthosine 5'-phosphate <=> Xanthosine. Xanthosine 5'-phosphate + H2O <=> Xanthosine + Orthophosphate (R02719, EC 3.1.3.5). Catalysed by 5'-nucleotidase: G5S34_22650; 5'/3'-nucleotidase: surE.
  Xanthosine <=> Xanthine. Xanthosine + Orthophosphate <=> Xanthine + alpha-D-Ribose 1-phosphate (R02297, EC 2.4.2.1). Catalysed by purine/pyrimidine-nucleoside phosphorylase: G5S34_07460.
  dGTP <=> dGMP. dGTP + H2O <=> dGMP + Diphosphate (R01855, EC 3.6.1.-). Catalysed by XTP/dITP diphosphohydrolase: rdgB (G5S34_11650).
  dGTP <=> Deoxyguanosine. dGTP + H2O <=> Deoxyguanosine + Triphosphate (R01856, EC 3.1.5.1). Catalysed by dGTPase: G5S34_22430.
  Deoxyguanosine <=> dGMP. dGMP + H2O <=> Deoxyguanosine + Orthophosphate (R01968, EC 3.1.3.5). Catalysed by 5'-nucleotidase: G5S34_22650; 5'/3'-nucleotidase: surE.
  Dihydrofolate <=> Folate. Dihydrofolate + NAD+ <=> Folate + NADH + H+ (R02235, EC 1.5.1.3). Catalysed by dihydrofolate reductase: G5S34_18950.
  Folate <=> Tetrahydrofolate. Tetrahydrofolate + 2 NAD+ <=> Folate + 2 NADH + 2 H+ (R00937, EC 1.5.1.3). Catalysed by dihydrofolate reductase: G5S34_18950.
  Folinic acid <=> 5,10-Methenyltetrahydrofolate. ATP + Folinic acid + H+ <=> ADP + Orthophosphate + 5,10-Methenyltetrahydrofolate (R02301, EC 6.3.3.2). Catalysed by 5-formyltetrahydrofolate cyclo-ligase: G5S34_22870.
  Tetrahydrofolate <=> 10-Formyltetrahydrofolate. L-Methionyl-tRNA + 10-Formyltetrahydrofolate <=> Tetrahydrofolate + N-Formylmethionyl-tRNA (R03940, EC 2.1.2.9). Catalysed by methionyl-tRNA formyltransferase: G5S34_11405, G5S34_23180.
  Tetrahydrofolate <=> 5,10-Methenyltetrahydrofolate. 5'-Phosphoribosylglycinamide + 5,10-Methenyltetrahydrofolate + H2O <=> 5'-Phosphoribosyl-N-formylglycinamide + Tetrahydrofolate (R04326, EC 2.1.2.2). Catalysed by phosphoribosylglycinamide formyltransferase 1: G5S34_06015.
  Folate <=> Tetrahydrofolate. Tetrahydrofolate + 2 NADP+ <=> Folate + 2 NADPH + 2 H+ (R00940, EC 1.5.1.3). Catalysed by dihydrofolate reductase: G5S34_18950.
  Dihydrofolate <=> Folate. Dihydrofolate + NADP+ <=> Folate + NADPH + H+ (R02236, EC 1.5.1.3). Catalysed by dihydrofolate reductase: G5S34_18950.
  L-Methionine <=> Methanethiol. O-Acetyl-L-homoserine + Methanethiol <=> L-Methionine + Acetate (R00651, EC 2.5.1.49). Catalysed by O-acetylhomoserine (thiol)-lyase: G5S34_18025, G5S34_19825.
  Thiosulfate <=> Sulfite. Thiosulfate + Cyanide ion <=> Sulfite + Thiocyanate (R01931, EC 2.8.1.1). Catalysed by thiosulfate/3-mercaptopyruvate sulfurtransferase: G5S34_20930.
  P1,P4-Bis(5'-adenosyl)tetraphosphate <=> ADP. P1,P4-Bis(5'-adenosyl)tetraphosphate + H2O <=> 2 ADP (R00125, EC 3.6.1.41). Catalysed by bis(5'-nucleosyl)-tetraphosphatase (symmetrical): G5S34_02265.
  AMP <=> Adenine. AMP + H2O <=> Adenine + D-Ribose 5-phosphate (R00182, EC 3.2.2.4). Catalysed by AMP nucleosidase: G5S34_21420.
  AMP <=> Adenosine. ATP + Adenosine <=> ADP + AMP (R00185, EC 2.7.1.20). Catalysed by adenosine kinase: G5S34_01840.
  Adenosine <=> Adenine. Adenosine + Orthophosphate <=> Adenine + alpha-D-Ribose 1-phosphate (R01561, EC 2.4.2.1). Catalysed by purine-nucleoside/S-methyl-5'-thioadenosine phosphorylase / adenosine deaminase: pgeF; purine/pyrimidine-nucleoside phosphorylase: G5S34_07460.
  ATP <=> 3',5'-Cyclic AMP. ATP <=> 3',5'-Cyclic AMP + Diphosphate (R00089, EC 4.6.1.1). Catalysed by adenylate cyclase: G5S34_01380.
  3',5'-Cyclic AMP <=> AMP. 3',5'-Cyclic AMP + H2O <=> AMP (R00191, EC 3.1.4.53). Catalysed by 3',5'-cyclic-AMP phosphodiesterase: G5S34_03235.
  dATP <=> dADP. dATP + Pyruvate <=> dADP + Phosphoenolpyruvate (R01138, EC 2.7.1.40). Catalysed by pyruvate kinase: pyk.
  dADP <=> dAMP. ATP + dAMP <=> ADP + dADP (R01547, EC 2.7.4.3). Catalysed by adenylate kinase: adk.
  dAMP <=> Deoxyadenosine. dAMP + H2O <=> Deoxyadenosine + Orthophosphate (R02088, EC 3.1.3.5). Catalysed by 5'-nucleotidase: G5S34_22650; 5'/3'-nucleotidase: surE.
  Methanesulfonic acid <=> Sulfite. Methanesulfonic acid + Reduced FMN + Oxygen <=> FMN + Sulfite + H2O + Formaldehyde (R10206, EC 1.14.14.34, 1.14.14.5). Catalysed by FMN reductase: ssuE (G5S34_09145); alkanesulfonate monooxygenase: ssuD (G5S34_09155), G5S34_19830.
  Cob(I)yrinate a,c diamide <=> Adenosyl cobyrinate a,c diamide. Cob(I)yrinate a,c diamide + ATP <=> Adenosyl cobyrinate a,c diamide + Triphosphate (R05220, EC 2.5.1.17). Catalysed by cob(I)alamin adenosyltransferase: G5S34_20900; cob(I)alamin adenosyltransferase: cobO.
  Hypoxanthine <=> Adenine. Adenine + H2O <=> Hypoxanthine + Ammonia (R01244, EC 3.5.4.2). Catalysed by adenine deaminase: G5S34_22715.
  Dimethylallyl diphosphate <=> tRNA containing 6-isopentenyladenosine. Dimethylallyl diphosphate + tRNA adenine <=> Diphosphate + tRNA containing 6-isopentenyladenosine (R01122, EC 2.5.1.75). Catalysed by tRNA dimethylallyltransferase: miaA (G5S34_04055).
  3-Methyl-2-oxobutanoic acid <=> L-Valine. L-Valine + Pyruvate <=> 3-Methyl-2-oxobutanoic acid + L-Alanine (R01215, EC 2.6.1.66). Catalysed by alanine-synthesizing transaminase: G5S34_11435.
  D-Fructose 1-phosphate <=> Glycerone phosphate. D-Fructose 1-phosphate <=> Glycerone phosphate + D-Glyceraldehyde (R02568, EC 4.1.2.13). Catalysed by fructose-bisphosphate aldolase, class II: G5S34_03580.
  D-Mannose <=> D-Mannose 6-phosphate. Protein N(pi)-phospho-L-histidine + D-Mannose <=> Protein histidine + D-Mannose 6-phosphate (R02630, EC 2.7.1.191). Catalysed by mannose PTS system EIIA component: G5S34_00440.
  alpha-D-Glucose <=> beta-D-Glucose (R01602, EC 5.1.3.3). Catalysed by aldose 1-epimerase: G5S34_05140, G5S34_15415.
  beta-D-Glucose <=> beta-D-Glucose 6-phosphate. ATP + beta-D-Glucose <=> ADP + beta-D-Glucose 6-phosphate (R01600, EC 2.7.1.2). Catalysed by glucokinase: G5S34_19390.
  CTP <=> CMP. CTP + H2O <=> CMP + Diphosphate (R00515, EC 3.6.1.-). Catalysed by nucleoside triphosphate pyrophosphatase: G5S34_19295.
  CMP <=> Cytidine. CMP + H2O <=> Cytidine + Orthophosphate (R00511, EC 3.1.3.5). Catalysed by 5'-nucleotidase: G5S34_22650; 5'/3'-nucleotidase: surE.
  Cytidine <=> Cytosine. Cytidine + Orthophosphate <=> Cytosine + alpha-D-Ribose 1-phosphate (R02296, EC 2.4.2.2). Catalysed by purine/pyrimidine-nucleoside phosphorylase: G5S34_07460.
  CDP <=> CMP. ATP + CMP <=> ADP + CDP (R00512, EC 2.7.4.25). Catalysed by CMP/dCMP kinase: G5S34_19980.
  dCTP <=> dCMP. dCTP + H2O <=> dCMP + Diphosphate (R01668, EC 3.6.1.12). Catalysed by dCTP diphosphatase: G5S34_02640.
  dCTP <=> dUTP. dCTP + H2O <=> dUTP + Ammonia (R02325, EC 3.5.4.13). Catalysed by dCTP deaminase: G5S34_18975.
  dUDP <=> dUMP. ATP + dUMP <=> ADP + dUDP (R02098, EC 2.7.4.9). Catalysed by dTMP kinase: G5S34_13900.
  D-Lysine <=> 6-Amino-2-oxohexanoate. D-Lysine + 2-Oxo acid <=> 6-Amino-2-oxohexanoate + D-Amino acid (R02851, EC 2.6.1.21). Catalysed by D-alanine transaminase: G5S34_25055.
  L-Pipecolate <=> Delta1-Piperideine-2-carboxylate. L-Pipecolate + NAD+ <=> Delta1-Piperideine-2-carboxylate + NADH + H+ (R02201, EC 1.5.1.1). Catalysed by 1-piperideine-2-carboxylate/1-pyrroline-2-carboxylate reductase [NAD(P)H]: G5S34_00880.
  L-Serine <=> 5,10-Methylenetetrahydromethanopterin. L-Serine + 5,6,7,8-Tetrahydromethanopterin <=> 5,10-Methylenetetrahydromethanopterin + Glycine + H2O (R09099, EC 2.1.2.1). Catalysed by glycine hydroxymethyltransferase: G5S34_06270.

Name of this pathway: Metabolic pathways - Herbaspirillum frisingense
KEGG pathway hfr01100
